One subsystem of Model Exported from COBRA Toolbox (hongzhonglu/yeast_GEM_multi_omics_analysis), a genome-scale metabolic model of Saccharomyces cerevisiae S288C: 106 reactions and 23 genes.

1. 2-oxoadipate and 2-oxoglutarate transport
   2-oxoadipic acid (s_0177) + 2-oxoglutarate (s_0180) <=> 2-oxoadipic acid (s_0176) + 2-oxoglutarate (s_0182)  (cytoplasm)
   Genes: ODC2 or ODC1

2. AKG transporter, mitochonrial
   2-oxoglutarate (s_0180) + citrate (s_0524) <=> 2-oxoglutarate (s_0182) + citrate (s_0522)  (cytoplasm)
   Genes: YHM2

3. citrate transport
   (S)-malate (s_0068) + citrate (s_0522) <=> (S)-malate (s_0066) + citrate (s_0524)  (cytoplasm)
   Genes: CTP1

4. malate transport
   (S)-malate (s_0066) + phosphate (s_1326) => (S)-malate (s_0068) + phosphate (s_1322)  (cytoplasm)
   Genes: DIC1

5. citrate transport
   citrate (s_0522) + phosphoenolpyruvate (s_1361) <=> citrate (s_0524) + phosphoenolpyruvate (s_1360)  (cytoplasm)
   Genes: CTP1

6. 3-hexaprenyl-4,5-dihydroxybenzoate transport
   3-hexaprenyl-4,5-dihydroxybenzoic acid (s_0212) <=> 3-hexaprenyl-4,5-dihydroxybenzoic acid (s_0213)  (cytoplasm)

7. ADP/ATP transporter
   ADP (s_0394) + ATP (s_0437) <=> ADP (s_0397) + ATP (s_0434)  (cytoplasm)
   Genes: PET9 or AAC3 or AAC1

8. coenzyme A transport
   CoA (s_0529) => CoA (s_0532)  (cytoplasm)
   Genes: LEU5

9. D-lactate transport
   (R)-lactate (s_0025) + H+ (s_0794) => (R)-lactate (s_0027) + H+ (s_0799)  (cytoplasm)

10. D-lactate/pyruvate antiport
   (R)-lactate (s_0025) + pyruvate (s_1401) <=> (R)-lactate (s_0027) + pyruvate (s_1399)  (cytoplasm)

11. iron (II) transport
   iron(2+) (s_0924) => iron(2+) (s_0926)  (cytoplasm)
   Genes: MRS3 or MRS4

12. isopentenyl diphosphate transport
   isopentenyl diphosphate (s_0943) <=> isopentenyl diphosphate (s_0945)  (cytoplasm)

13. L-glutamate transport
   L-glutamate (s_0991) => L-glutamate (s_0993)  (cytoplasm)
   Genes: AGC1

14. ornithine transport
   H+ (s_0794) + ornithine (s_1268) => H+ (s_0799) + ornithine (s_1266)  (cytoplasm)
   Genes: ORT1

15. pentaprenyl diphosphate transport
   pentaprenyl diphosphate (s_1311) <=> pentaprenyl diphosphate (s_1313)  (cytoplasm)

16. phosphate transport
   H+ (s_0794) + phosphate (s_1322) => H+ (s_0799) + phosphate (s_1326)  (cytoplasm)
   Genes: PIC2 or MIR1

17. succinate transport
   phosphate (s_1326) + succinate (s_1458) => phosphate (s_1322) + succinate (s_1460)  (cytoplasm)
   Genes: DIC1

18. succinate-fumarate transport
   fumarate (s_0727) + succinate (s_1458) => fumarate (s_0725) + succinate (s_1460)  (cytoplasm)
   Genes: SFC1

19. thiamine diphosphate transport
   TDP (s_1475) => TDP (s_1477)  (cytoplasm)
   Genes: TPC1

20. 2-dehydro-3-deoxy-D-arabino-heptonate7-phohsphate transport
   7-phospho-2-dehydro-3-deoxy-D-arabino-heptonic acid (s_0349) <=> 7-phospho-2-dehydro-3-deoxy-D-arabino-heptonic acid (s_0350)  (cytoplasm)

21. 2-dehydropantoate transport
   2-dehydropantoate (s_0149) <=> 2-dehydropantoate (s_0150)  (cytoplasm)

22. 2-isopropylmalate transport
   2-isopropylmalate (s_0162) <=> 2-isopropylmalate (s_0164)  (cytoplasm)
   Genes: OAC1

23. 2-methyl-1-butanol transport
   2-methylbutanol (s_0169) <=> 2-methylbutanol (s_0171)  (cytoplasm)

24. 2-methylbutanal transport
   2-methylbutanal (s_0166) <=> 2-methylbutanal (s_0168)  (cytoplasm)

25. 2-methylpropanal transport
   isobutyraldehyde (s_0937) <=> isobutyraldehyde (s_0939)  (cytoplasm)

26. 2-oxobutanoate transporter
   2-oxobutanoate (s_0178) <=> 2-oxobutanoate (s_0179)  (cytoplasm)
   Genes: AQR1 or JEN1

27. 2-phenylethanol transport
   2-phenylethanol (s_0187) <=> 2-phenylethanol (s_0185)  (cytoplasm)

28. 3-carboxy-4-methyl-2-oxopentanoate transport
   (2S)-2-isopropyl-3-oxosuccinate (s_0010) <=> (2S)-2-isopropyl-3-oxosuccinate (s_0011)  (cytoplasm)

29. 3-methyl-2-oxopentanoate transport
   (S)-3-methyl-2-oxopentanoate (s_0056) <=> (S)-3-methyl-2-oxopentanoate (s_0060)  (cytoplasm)

30. 3-methylbutanal transport
   3-methylbutanal (s_0234) <=> 3-methylbutanal (s_0236)  (cytoplasm)
   Note: MetaNetX ID curated (PR #220)

31. 3-octaprenyl-4-hydroxybenzoate transport
   3-hexaprenyl-4-hydroxybenzoic acid (s_0215) <=> 3-hexaprenyl-4-hydroxybenzoic acid (s_0216)  (cytoplasm)

32. 4-aminobenzoate transport
   4-aminobenzoate (s_0271) <=> 4-aminobenzoate (s_0273)  (cytoplasm)

33. 4-aminobutanal transport
   4-aminobutanal (s_0274) <=> 4-aminobutanal (s_0275)  (cytoplasm)

34. 4-aminobutyrate transport
   gamma-aminobutyrate (s_0734) <=> gamma-aminobutyrate (s_0738)  (cytoplasm)

35. 4-hydroxy-2-oxoglutarate transport
   4-hydroxy-2-oxoglutarate (s_0282) <=> 4-hydroxy-2-oxoglutarate (s_0283)  (cytoplasm)

36. 4-hydroxybenzoate transport
   4-hydroxybenzoate (s_0286) <=> 4-hydroxybenzoate (s_0287)  (cytoplasm)

37. 5-aminolevulinate transport
   5-aminolevulinate (s_0315) <=> 5-aminolevulinate (s_0317)  (cytoplasm)

38. acetaldehyde transport
   acetaldehyde (s_0361) <=> acetaldehyde (s_0359)  (cytoplasm)

39. adenine transport
   adenine (s_0383) <=> adenine (s_0385)  (cytoplasm)

40. asparagine transport
   L-asparagine (s_0969) => L-asparagine (s_0971)  (cytoplasm)
   Genes: GNP1

41. CO2 transport
   CO2 (s_0456) <=> CO2 (s_0460)  (cytoplasm)

42. D-erythrose 4-phosphate transport
   D-erythrose 4-phosphate (s_0551) <=> D-erythrose 4-phosphate (s_0552)  (cytoplasm)

43. dhnpt transport
   7,8-dihydroneopterin (s_0343) <=> 7,8-dihydroneopterin (s_0344)  (cytoplasm)

44. dihydrofolate transport
   dihydrofolic acid (s_0625) <=> dihydrofolic acid (s_0626)  (cytoplasm)

45. dihydropteroate transport
   7,8-dihydropteroate (s_0347) <=> 7,8-dihydropteroate (s_0348)  (cytoplasm)
   Note: MetaNetX ID curated (PR #220)

46. dihydroxyacetone phosphate transport
   dihydroxyacetone phosphate (s_0632) <=> dihydroxyacetone phosphate (s_0629)  (cytoplasm)

47. ethanol transport, mitochondrial
   ethanol (s_0680) <=> ethanol (s_0682)  (cytoplasm)

48. farnesyl diphosphate transport
   farnesyl diphosphate (s_0190) <=> farnesyl diphosphate (s_0191)  (cytoplasm)

49. formate transport
   formate (s_0724) => formate (s_0722)  (cytoplasm)

50. glycerol-3-phosphate shuttle
   glycerol 3-phosphate (s_0767) <=> glycerol 3-phosphate (s_0770)  (cytoplasm)

51. glycine transport
   L-glycine (s_1003) <=> L-glycine (s_1005)  (cytoplasm)
   Genes: YMC1

52. glycoaldehyde transport
   glycolaldehyde (s_0775) <=> glycolaldehyde (s_0777)  (cytoplasm)

53. guanine transport
   guanine (s_0787) <=> guanine (s_0789)  (cytoplasm)

54. guanosine transport
   guanosine (s_0790) => guanosine (s_0792)  (cytoplasm)

55. hydroxymethylglutaryl-CoA transport
   3-hydroxy-3-methylglutaryl-CoA (s_0218) <=> 3-hydroxy-3-methylglutaryl-CoA (s_0221)  (cytoplasm)

56. indole-3-acetaldehyde transport
   indol-3-ylacetaldehyde (s_0850) <=> indol-3-ylacetaldehyde (s_0852)  (cytoplasm)

57. indole-3-acetate transport
   indole-3-acetate (s_0853) <=> indole-3-acetate (s_0854)  (cytoplasm)

58. isoamyl alcohol transport
   isoamylol (s_0929) <=> isoamylol (s_0931)  (cytoplasm)

59. isobutyl alcohol transport
   isobutanol (s_0932) <=> isobutanol (s_0934)  (cytoplasm)

60. L-alanine transport
   L-alanine (s_0957) => L-alanine (s_0955)  (cytoplasm)

61. L-erythro-4-hydroxyglutamate transport
   erythro-4-hydroxy-L-glutamic acid (s_0677) <=> erythro-4-hydroxy-L-glutamic acid (s_0678)  (cytoplasm)

62. L-isoleucine transport
   L-isoleucine (s_1018) => L-isoleucine (s_1016)  (cytoplasm)

63. L-proline transport
   L-proline (s_1035) <=> L-proline (s_1037)  (cytoplasm)

64. methionine transport
   L-methionine (s_1031) => L-methionine (s_1029)  (cytoplasm)
   Genes: GNP1

65. NH3 transport
   ammonium (s_0419) <=> ammonium (s_0421)  (cytoplasm)

66. O2 transport
   oxygen (s_1275) <=> oxygen (s_1278)  (cytoplasm)

67. panthetheine 4'-phosphate transport
   pantetheine 4'-phosphate (s_1307) <=> pantetheine 4'-phosphate (s_1308)  (cytoplasm)

68. phenylacetaldehyde transport
   phenylacetaldehyde (s_1318) <=> phenylacetaldehyde (s_1320)  (cytoplasm)

69. phenylalanine transport
   L-phenylalanine (s_1032) => L-phenylalanine (s_1034)  (cytoplasm)

70. protoporphyrinogen IX transport
   protoporphyrinogen (s_1384) <=> protoporphyrinogen (s_1385)  (cytoplasm)

71. PRPP transport
   PRPP (s_1386) <=> PRPP (s_1387)  (cytoplasm)

72. pyrophosphate transport
   diphosphate (s_0633) <=> diphosphate (s_0636)  (cytoplasm)

73. quinolinate transport
   quinolinate (s_1403) <=> quinolinate (s_1404)  (cytoplasm)

74. riboflavin transport
   riboflavin (s_1405) => riboflavin (s_1407)  (cytoplasm)

75. S-adenosyl-L-homocysteine transport
   S-adenosyl-L-homocysteine (s_1413) <=> S-adenosyl-L-homocysteine (s_1415)  (cytoplasm)

76. serine transport
   L-serine (s_1039) <=> L-serine (s_1042)  (cytoplasm)
   Genes: GNP1

77. threonine transport
   L-threonine (s_1045) => L-threonine (s_1047)  (cytoplasm)
   Genes: GNP1

78. tryptophan transport
   L-tryptophan (s_1048) => L-tryptophan (s_1050)  (cytoplasm)

79. tryptophol transport
   tryptophol (s_1529) <=> tryptophol (s_1531)  (cytoplasm)

80. tyrosine transport
   L-tyrosine (s_1051) => L-tyrosine (s_1053)  (cytoplasm)

81. valine transport
   L-valine (s_1056) <=> L-valine (s_1058)  (cytoplasm)

82. water diffusion
   H2O (s_0803) <=> H2O (s_0807)  (cytoplasm)

83. proton leak
   H+ (s_0794) => H+ (s_0799)  (cytoplasm)

84. heme a transport
   heme a (s_0811) <=> heme a (s_3714)  (cytoplasm)

85. Iron-sulfur clusters transporter ATM1, mitochondrial
   ATP + H2O + porphyrin <=> ADP + H+ + phosphate + porphyrin  (cytoplasm)
   Genes: ATM1
   Note: added after new annotation (PR #142)

86. N-acetyl-L-glutamate transport
   N-acetyl-L-glutamate (s_4173) <=> N-acetyl-L-glutamate (s_1192)  (cytoplasm)
   Note: added after the Biolog update (PR #149); N-acetyl-L-glutamate_N Source

87. nicotinate transport
   H+ (s_0794) + nicotinate (s_1219) <=> H+ (s_0799) + nicotinate (s_1221)  (cytoplasm)

88. propionyl-CoA transport
   ATP + H2O + propionyl-CoA => ADP + H+ + phosphate + propionyl-CoA  (cytoplasm)
   Note: added after Gapfilling (PR #185); unknown transporter

89. oleate transport
   oleate (s_1260) <=> oleate (s_3677)  (cytoplasm)

90. L-glutamine transport
   L-glutamine (s_0999) <=> L-glutamine (s_3755)  (cytoplasm)

91. O-acetyl-L-serine transport
   O-acetyl-L-serine (s_1234) <=> O-acetyl-L-serine (s_3905)  (cytoplasm)

92. hydrogen sulfide transport
   hydrogen sulfide (s_0841) <=> hydrogen sulfide (s_3906)  (cytoplasm)

93. L-cysteinylglycine transport
   H+ (s_0794) + L-cysteinylglycine (s_0983) <=> H+ (s_0799) + L-cysteinylglycine (s_3925)  (cytoplasm)

94. thiosulfate transport
   thiosulfate (s_4113) <=> thiosulfate (s_4010)  (cytoplasm)

95. sulphite transport
   sulphite (s_1469) <=> sulphite (s_4011)  (cytoplasm)

96. ethyl hexanoate transport, mitochondrial
   ethyl hexanoate (s_4212) <=> ethyl hexanoate (s_4221)  (cytoplasm)
   Note: added for FA ester pathways (PR #190)

97. ethyl octanoate transport, mitochondrial
   ethyl octanoate (s_4214) <=> ethyl octanoate (s_4222)  (cytoplasm)
   Note: added for FA ester pathways (PR #190)

98. ethyl butanoate transport, mitochondrial
   ethyl butanoate (s_4216) <=> ethyl butanoate (s_4223)  (cytoplasm)
   Note: added for FA ester pathways (PR #190)

99. hexyl acetate transport, mitochondrial
   hexyl acetate (s_4218) => hexyl acetate (s_4224)  (cytoplasm)
   Note: added for FA ester pathways (PR #190)

100. ethyl decanoate transport, mitochondrial
   ethyl decanoate (s_4220) => ethyl decanoate (s_4225)  (cytoplasm)
   Note: added for FA ester pathways (PR #190)

101. ethyl acetate transport, mitochondrial
   ethyl acetate (s_4231) => ethyl acetate (s_0685)  (cytoplasm)
   Note: added for FA ester pathways (PR #190)

102. 1-propyl alcohol transport, mitochondrial
   propanol (s_4235) <=> propanol (s_4233)  (cytoplasm)
   Note: added for FA ester pathways (PR #190)

103. methionol transport, mitochondrial
   methionol (s_4241) <=> methionol (s_4239)  (cytoplasm)
   Note: added for FA ester pathways (PR #190)

104. tyrosol transport, mitochondrial
   tyrosol (s_4247) <=> tyrosol (s_4245)  (cytoplasm)
   Note: added for FA ester pathways (PR #190)

105. ethyl propionate transport, mitochondrial
   ethyl propionate (s_4253) <=> ethyl propionate (s_4261)  (cytoplasm)
   Note: added for FA ester pathways (PR #190)

106. polyphosphate transport, c-m
   H+ (s_0794) + polyphosphate (s_4018) <=> H+ (s_0799) + polyphosphate (s_4291)  (cytoplasm)
   Note: Volatile esters and polyphosphate curation (PR #337)

Genes: ODC2, ODC1, PET9, AAC3, AAC1, YHM2, CTP1, LEU5, MRS3, MRS4, AGC1, DIC1, ORT1, PIC2, MIR1, SFC1, TPC1, OAC1, AQR1, JEN1, GNP1, YMC1, ATM1

Subsystem: Transport [c, m]